Valine, leucine and isoleucine degradation in Rhodococcus equi 103S
Subsystem of KBase model GCF_000196695.1, a genome-scale metabolic model of Rhodococcus equi 103S. It holds 16 reactions and 54 genes.
The model file names no subsystems; reactions are grouped by the subsystem or pathway that their identifiers have in BiGG, VMH, KEGG or MetaCyc, so a group may be only a fragment of its pathway.

1. (2S,3S)-3-hydroxy-2-methylbutanoyl-CoA:NAD+ oxidoreductase (rxn02933_c0), EC 1.1.1.178, 1.1.1.35
   NAD + 2-methyl-3-hydroxy-butyryl-CoA ⇌ NADH + H+ + 2-Methylacetoacetyl-CoA  (cytosol)
   Genes: REQ_RS01865 and REQ_RS20890 and REQ_RS03575 and REQ_RS10025 and REQ_RS18805 and REQ_RS06945 and REQ_RS00605

2. acetyl-CoA:propanoyl-CoA 2-C-acetyltransferase (rxn00676_c0), EC 2.3.1.16, 2.3.1.9
   Acetyl-CoA + Propionyl-CoA ⇌ CoA + 2-Methylacetoacetyl-CoA  (cytosol)
   Genes: REQ_RS01860 or (REQ_RS07280 and REQ_RS21385 and REQ_RS10030 and REQ_RS03555 and REQ_RS03450 and REQ_RS06270 and REQ_RS20075 and REQ_RS03580 and REQ_RS10445 and REQ_RS20865 and REQ_RS08660)

3. 2-methylpropanoyl-CoA:enzyme N6-(dihydrolipoyl)lysine S-(2-methylpropanoyl)transferase (rxn01925_c0), EC 2.3.1.168
   Dihydrolipoamide + Isobutyryl-CoA ⇌ CoA + S-(2-Methylpropionyl)-dihydrolipoamide  (cytosol)
   Genes: REQ_RS13920

4. (S)-3-Hydroxy-3-methylglutaryl-CoA hydro-lyase (trans-3-methylglutaconyl-CoA-forming) (rxn01504_c0), EC 4.2.1.18
   HMG-CoA ⇌ H2O + 3-Methylglutaconyl-CoA  (cytosol)
   Genes: REQ_RS17920

5. 3-Methylcrotonoyl-CoA:carbon-dioxide ligase (ADP-forming) (rxn02889_c0), EC 6.4.1.4
   ATP + H2CO3 + Dimethylacryloyl-CoA ⇌ ADP + Phosphate + H+ + 3-Methylglutaconyl-CoA  (cytosol)
   Genes: (REQ_RS17670 and REQ_RS17930) or (REQ_RS17675 and REQ_RS17935)

6. L-Isoleucine:2-oxoglutarate aminotransferase (rxn01575_c0), EC 2.6.1.42
   2-Oxoglutarate + L-Isoleucine ⇌ L-Glutamate + 3MOP  (cytosol)
   Genes: REQ_RS13900 and REQ_RS19460

7. L-Valine:2-oxoglutarate aminotransferase (rxn00903_c0), EC 2.6.1.42, 2.6.1.6
   2-Oxoglutarate + L-Valine ⇌ L-Glutamate + 3-Methyl-2-oxobutanoate  (cytosol)
   Genes: REQ_RS13900 and REQ_RS19460

8. L-Leucine:2-oxoglutarate aminotransferase (rxn00806_c0), EC 2.6.1.42, 2.6.1.6, 2.6.1.67
   2-Oxoglutarate + L-Leucine ⇌ L-Glutamate + 4MOP  (cytosol)
   Genes: REQ_RS13900 and REQ_RS19460

9. (S)-3-Hydroxyisobutyryl-CoA hydro-lyase (rxn02949_c0), EC 4.2.1.17
   H2O + Methacrylyl-CoA ⇌ (S)-3-Hydroxyisobutyryl-CoA  (cytosol)
   Genes: REQ_RS10025 and REQ_RS22445 and REQ_RS03425 and REQ_RS03590 and REQ_RS15605 and REQ_RS21630 and REQ_RS06970 and REQ_RS02790 and REQ_RS05510 and REQ_RS07875 and REQ_RS01990 and REQ_RS07235 and REQ_RS21155 and REQ_RS07245 and REQ_RS07585 and REQ_RS05100 and REQ_RS16765 and REQ_RS05020 and REQ_RS15295 and REQ_RS22070 and REQ_RS00325

10. (S)-3-Hydroxyisobutyryl-CoA hydrolase (rxn03433_c0), EC 3.1.2.4
   H2O + (S)-3-Hydroxyisobutyryl-CoA → CoA + H+ + 3-Hydroxyisobutyrate  (cytosol)
   Genes: REQ_RS08385

11. (2S,3S)-3-Hydroxy-2-methylbutanoyl-CoA hydro-liase (rxn02934_c0), EC 4.2.1.17
   2-methyl-3-hydroxy-butyryl-CoA ⇌ H2O + Tiglyl-CoA  (cytosol)
   Genes: (REQ_RS10025 and REQ_RS22445 and REQ_RS03425 and REQ_RS03590 and REQ_RS15605 and REQ_RS21630 and REQ_RS06970 and REQ_RS02790 and REQ_RS05510 and REQ_RS07875 and REQ_RS01990 and REQ_RS07235 and REQ_RS21155 and REQ_RS07245 and REQ_RS07585 and REQ_RS05100 and REQ_RS16765 and REQ_RS05020 and REQ_RS15295 and REQ_RS22070 and REQ_RS00325) or REQ_RS01865

12. Branched-chain acyl-CoA dehydrogenase (rxn02270_c0), EC 1.3.99.12
   FADH2 + Tiglyl-CoA → FAD + H+ + 2-Methylbutyryl-CoA  (cytosol)
   Genes: REQ_RS08380 or REQ_RS15960

13. (S)-2-methylbutanoyl-CoA:enzyme N6-(dihydrolipoyl)lysine S-(2-methylbutanoyl)transferase (rxn06335_c0), EC 2.3.1.168
   Dihydrolipoamide + 2-Methylbutyryl-CoA ⇌ CoA + S-(2-Methylbutanoyl)-dihydrolipoamide-E  (cytosol)
   Genes: REQ_RS13920

14. Methylmalonyl-CoA epimerase (rxn01996_c0), EC 5.1.99.1
   L-methylmalonyl-CoA ⇌ D-methylmalonyl-CoA  (cytosol)
   Genes: REQ_RS08655

15. 3-Methylbutanoyl-CoA:(acceptor) 2,3-oxidoreductase (rxn02866_c0), EC 1.3.8.4, 1.3.99.10, 1.3.99.3
   FADH2 + Dimethylacryloyl-CoA → FAD + H+ + Isovaleryl-CoA  (cytosol)
   Genes: REQ_RS17940 and REQ_RS22745 and REQ_RS17665

16. 3-methylbutanoyl-CoA:enzyme N6-(dihydrolipoyl)lysine S-(3-methylbutanoyl)transferase (rxn06586_c0), EC 2.3.1.168
   Dihydrolipoamide + Isovaleryl-CoA ⇌ CoA + S-(3-Methylbutanoyl)-dihydrolipoamide-E  (cytosol)
   Genes: REQ_RS13920

Genes: REQ_RS08385, REQ_RS08380, REQ_RS15960, REQ_RS01865, REQ_RS20890, REQ_RS03575, REQ_RS10025, REQ_RS18805, REQ_RS06945, REQ_RS00605, REQ_RS13920, REQ_RS17920, REQ_RS13900, REQ_RS19460, REQ_RS22445, REQ_RS03425, REQ_RS03590, REQ_RS15605, REQ_RS21630, REQ_RS06970, REQ_RS02790, REQ_RS05510, REQ_RS07875, REQ_RS01990, REQ_RS07235, REQ_RS21155, REQ_RS07245, REQ_RS07585, REQ_RS05100, REQ_RS16765, REQ_RS05020, REQ_RS15295, REQ_RS22070, REQ_RS00325, REQ_RS08655, REQ_RS17940, REQ_RS22745, REQ_RS17665, REQ_RS17670, REQ_RS17930, REQ_RS17675, REQ_RS17935, REQ_RS01860, REQ_RS07280, REQ_RS21385, REQ_RS10030, REQ_RS03555, REQ_RS03450, REQ_RS06270, REQ_RS20075, REQ_RS03580, REQ_RS10445, REQ_RS20865, REQ_RS08660